One subsystem of Path2Models BMID000000142411, a genome-scale metabolic model of Listeria monocytogenes serotype 1/2a (strain 10403S): 4 reactions and 5 genes.
The model assigns no subsystems; reactions are grouped by the KEGG pathway of their KEGG reaction, so a group may be only a fragment of its pathway. Arrows are two-way because the pipeline did not curate directions.

reaction | equation | compartment | EC | gene rule | PMID
D-alanine:D-alanine ligase (ADP-forming) | H(+) + D-alanyl-D-alanine + ADP + phosphate <=> 2 D-alanine zwitterion + ATP | intracellular | 6.3.2.4 | LMRG_02278 | -
D-Alanine:2-oxoglutarate aminotransferase | pyruvate + D-glutamate <=> D-alanine zwitterion + 2-oxoglutarate | intracellular | 2.6.1.21 | LMRG_01347 | -
alanine racemase | D-alanine zwitterion <=> L-alanine zwitterion | intracellular | 5.1.1.1 | LMRG_02310 | -
D-Alanine:poly(ribitol phosphate) ligase (AMP-forming) | H(+) + diphosphate(3-) + AMP + O-D-alanyl-poly(ribitol phosphate) <=> D-alanine zwitterion + poly(ribitol phosphate) + ATP | intracellular | 6.1.1.13 | LMRG_02071 or LMRG_02073 | -

Genes: LMRG_02278, LMRG_01347, LMRG_02310, LMRG_02071, LMRG_02073

Subsystem: D-Alanine metabolism